One subsystem of Gut microbiome atlas model msp_0785, a genome-scale metabolic model of Collinsella tanakaei (metagenomic species pangenome msp_0785): 8 reactions.
The model file names no subsystems; reactions are grouped by the subsystem or pathway that their identifiers have in BiGG, VMH, KEGG or MetaCyc, so a group may be only a fragment of its pathway.

1. 2-Hydroxybutyrate:NAD+ oxidoreductase, EC 1.1.1.27
   NADH + H+ + 2-Oxobutyrate → NAD + 2-Hydroxybutyrate  (cytosol)

2. Propane-1,2-diol:NAD+ oxidoreductase, EC 1.1.1.77
   NADH + H+ + L-Lactaldehyde → NAD + 1,2-Propanediol  (cytosol)

3. Propane-1,3-diol:NAD+ 1-oxidoreductase, EC 1.1.1.202
   NADH + H+ + Propanal → NAD + Optal  (cytosol)

4. Lactoyl-CoA hydro-lyase, EC 4.2.1.54
   Lactoyl-CoA ⇌ H2O + Acrylyl-CoA  (cytosol)

5. Acetyl-CoA:formate C-acetyltransferase, EC 2.3.1.54
   CoA + 2-Oxobutyrate → Formate + Propionyl-CoA  (cytosol)

6. acetyl-CoA:phosphate acetyltransferase, EC 2.3.1.8
   Phosphate + H+ + Propionyl-CoA ⇌ CoA + Propionyl phosphate  (cytosol)

7. ATP:acetate phosphotransferase, EC 2.7.2.1, 2.7.2.15
   ADP + Propionyl phosphate → ATP + H+ + Propionate  (cytosol)

8. Acetyl-CoA:propanoate CoA-transferase, EC 2.8.3.1
   Propionate + Lactoyl-CoA ⇌ Propionyl-CoA + L-Lactate  (cytosol)

Subsystem: Propanoate metabolism